One subsystem of 34105.52 (emmamglass/PATHGENN), a genome-scale metabolic model of Streptobacillus moniliformis: 4 reactions and 5 genes.
The model file names no subsystems; reactions are grouped by the subsystem or pathway that their identifiers have in BiGG, VMH, KEGG or MetaCyc, so a group may be only a fragment of its pathway.
Gene identifiers with a prefix, such as smf:Smon_0116, appear to be sequence matches in KEGG and can belong to other species.

- 4-Hydroxy-2-oxoglutarate <-> Glyoxalate + Pyruvate in the cytosol. 2-Keto-4-Hydroxyglutaric Aldolase (EC 4.1.3.16, 4.1.3.42), encoded by smf:Smon_0116.
- 2-Phosphoglycolate + H2O -> Glycolate + Phosphate in the cytosol. Phosphoglycolate Phosphatase, Glyoxysomal (EC 3.1.3.18), encoded by smf:Smon_1102 or sage:EN72_04265.
- H2O + 10-Formyltetrahydrofolate <-> Formate + H+ + Tetrahydrofolate in the cytosol. Formyltetrahydrofolate Hydrolase (EC 3.5.1.10), encoded by hje:HacjB3_04890.
- Tetrahydrofolate + NAD + Glycine <-> 5-10-Methylenetetrahydrofolate + NADH + CO2 + NH3 in the cytosol. Aminomethyltransferase (EC 1.4.4.2, 1.8.1.4, 2.1.2.10), encoded by smf:Smon_1215.

Subsystem: Glyoxylate and dicarboxylate metabolism